Water-water cycle in an organism or community that the file does not name (part 78 of 206)
Subsystem of Model Exported from COBRA Toolbox (emilpaulitz/PCM), a genome-scale metabolic model of an organism or community that the file does not name. It holds 4779 reactions and 70 genes.

1805. photosystem II (PSII_h_EXP_2563), EC 1.10.3.9
   2 H2O, water [chloroplast] + 4 H+, proton [chloroplast] + 4 Photon [chloroplast] + 2 Plastoquinone-9 [chloroplast] + 0.00847227 prot_G00024 [chloroplast] + 0.00585607 prot_G00137 [chloroplast] + 0.00852701 prot_G00232 [chloroplast] + 0.0043989 prot_G00284 [chloroplast] + 0.00411388 prot_G00503 [chloroplast] + 0.00354605 prot_G00579 [chloroplast] + 0.0105973 prot_G00800 [chloroplast] + 0.00334461 prot_G00816 [chloroplast] + 0.00721216 prot_G01079 [chloroplast] + 0.0106965 prot_G01588 [chloroplast] + 0.0170967 prot_G01673 [chloroplast] + 0.0033811 prot_G01684 [chloroplast] + 0.0266649 prot_G01696 [chloroplast] + 0.0144323 prot_P56761 [chloroplast] + 0.00342562 prot_P56779 [chloroplast] + 0.00150243 prot_P56781 [chloroplast] + 0.0025454 prot_P56782 [chloroplast] + 0.00239724 prot_P56790 [chloroplast] + 0.00163125 prot_P60129 [chloroplast] + 0.00139477 prot_P61839 [chloroplast] + 0.00161446 prot_P62095 [chloroplast] + 0.00152104 prot_P62100 [chloroplast] + 0.00138054 prot_P62109 [chloroplast] + 0.00172321 prot_P62113 [chloroplast] -> O2, oxygen [chloroplast] + 4 H+, proton [thylakoidLumen] + 2 Plastoquinol-9 [chloroplast]
   Genes: ATTanz_1_CG10360 and ATTanz_1_CG10590 and ATTanz_1_CG11250 and ATTanz_1_CG11570 and ATTanz_1_1G15490 and ATTanz_1_1G42390 and ATTanz_1_1G59910 and ATTanz_1_1G70640 and ATTanz_1_2G14190 and ATTanz_1_2G29960 and ATTanz_1_3G30260 and ATTanz_1_3G46540 and ATTanz_1_4G28350 and AtCg00070 and AtCg00080 and AtCg00220 and AtCg00270 and AtCg00300 and AtCg00550 and AtCg00560 and AtCg00570 and AtCg00580 and AtCg00690 and AtCg00700

1806. photosystem II (PSII_h_EXP_2564), EC 1.10.3.9
   2 H2O, water [chloroplast] + 4 H+, proton [chloroplast] + 4 Photon [chloroplast] + 2 Plastoquinone-9 [chloroplast] + 0.00847227 prot_G00024 [chloroplast] + 0.00585607 prot_G00137 [chloroplast] + 0.00852701 prot_G00232 [chloroplast] + 0.0043989 prot_G00284 [chloroplast] + 0.00411388 prot_G00503 [chloroplast] + 0.00354605 prot_G00579 [chloroplast] + 0.0105973 prot_G00800 [chloroplast] + 0.00334461 prot_G00816 [chloroplast] + 0.00721216 prot_G01079 [chloroplast] + 0.0106965 prot_G01588 [chloroplast] + 0.0266649 prot_G01619 [chloroplast] + 0.0033811 prot_G01722 [chloroplast] + 0.0170967 prot_G01731 [chloroplast] + 0.0144323 prot_P56761 [chloroplast] + 0.00342562 prot_P56779 [chloroplast] + 0.00150243 prot_P56781 [chloroplast] + 0.0025454 prot_P56782 [chloroplast] + 0.00239724 prot_P56790 [chloroplast] + 0.00163125 prot_P60129 [chloroplast] + 0.00139477 prot_P61839 [chloroplast] + 0.00161446 prot_P62095 [chloroplast] + 0.00152104 prot_P62100 [chloroplast] + 0.00138054 prot_P62109 [chloroplast] + 0.00172321 prot_P62113 [chloroplast] -> O2, oxygen [chloroplast] + 4 H+, proton [thylakoidLumen] + 2 Plastoquinol-9 [chloroplast]
   Genes: ATTanz_1_CG10360 and ATTanz_1_CG10500 and ATTanz_1_CG11450 and ATTanz_1_CG11460 and ATTanz_1_1G15490 and ATTanz_1_1G42390 and ATTanz_1_1G59910 and ATTanz_1_1G70640 and ATTanz_1_2G14190 and ATTanz_1_2G29960 and ATTanz_1_3G30260 and ATTanz_1_3G46540 and ATTanz_1_4G28350 and AtCg00070 and AtCg00080 and AtCg00220 and AtCg00270 and AtCg00300 and AtCg00550 and AtCg00560 and AtCg00570 and AtCg00580 and AtCg00690 and AtCg00700

1807. photosystem II (PSII_h_EXP_2565), EC 1.10.3.9
   2 H2O, water [chloroplast] + 4 H+, proton [chloroplast] + 4 Photon [chloroplast] + 2 Plastoquinone-9 [chloroplast] + 0.00847227 prot_G00024 [chloroplast] + 0.00585607 prot_G00137 [chloroplast] + 0.00852701 prot_G00232 [chloroplast] + 0.0043989 prot_G00284 [chloroplast] + 0.00411388 prot_G00503 [chloroplast] + 0.00354605 prot_G00579 [chloroplast] + 0.0105973 prot_G00800 [chloroplast] + 0.00334461 prot_G00816 [chloroplast] + 0.00721216 prot_G01079 [chloroplast] + 0.0106965 prot_G01588 [chloroplast] + 0.0266649 prot_G01696 [chloroplast] + 0.0170967 prot_G01731 [chloroplast] + 0.0033811 prot_G01765 [chloroplast] + 0.0144323 prot_P56761 [chloroplast] + 0.00342562 prot_P56779 [chloroplast] + 0.00150243 prot_P56781 [chloroplast] + 0.0025454 prot_P56782 [chloroplast] + 0.00239724 prot_P56790 [chloroplast] + 0.00163125 prot_P60129 [chloroplast] + 0.00139477 prot_P61839 [chloroplast] + 0.00161446 prot_P62095 [chloroplast] + 0.00152104 prot_P62100 [chloroplast] + 0.00138054 prot_P62109 [chloroplast] + 0.00172321 prot_P62113 [chloroplast] -> O2, oxygen [chloroplast] + 4 H+, proton [thylakoidLumen] + 2 Plastoquinol-9 [chloroplast]
   Genes: ATTanz_1_CG10360 and ATTanz_1_CG10590 and ATTanz_1_CG11360 and ATTanz_1_CG11450 and ATTanz_1_1G15490 and ATTanz_1_1G42390 and ATTanz_1_1G59910 and ATTanz_1_1G70640 and ATTanz_1_2G14190 and ATTanz_1_2G29960 and ATTanz_1_3G30260 and ATTanz_1_3G46540 and ATTanz_1_4G28350 and AtCg00070 and AtCg00080 and AtCg00220 and AtCg00270 and AtCg00300 and AtCg00550 and AtCg00560 and AtCg00570 and AtCg00580 and AtCg00690 and AtCg00700

1808. photosystem II (PSII_h_EXP_2566), EC 1.10.3.9
   2 H2O, water [chloroplast] + 4 H+, proton [chloroplast] + 4 Photon [chloroplast] + 2 Plastoquinone-9 [chloroplast] + 0.00847227 prot_G00024 [chloroplast] + 0.00585607 prot_G00137 [chloroplast] + 0.00852701 prot_G00232 [chloroplast] + 0.0043989 prot_G00284 [chloroplast] + 0.00411388 prot_G00503 [chloroplast] + 0.00354605 prot_G00579 [chloroplast] + 0.0105973 prot_G00800 [chloroplast] + 0.00334461 prot_G00816 [chloroplast] + 0.00721216 prot_G01079 [chloroplast] + 0.0106965 prot_G01588 [chloroplast] + 0.0266649 prot_G01696 [chloroplast] + 0.0033811 prot_G01722 [chloroplast] + 0.0167511 prot_G01767 [chloroplast] + 0.0144323 prot_P56761 [chloroplast] + 0.00342562 prot_P56779 [chloroplast] + 0.00150243 prot_P56781 [chloroplast] + 0.0025454 prot_P56782 [chloroplast] + 0.00239724 prot_P56790 [chloroplast] + 0.00163125 prot_P60129 [chloroplast] + 0.00139477 prot_P61839 [chloroplast] + 0.00161446 prot_P62095 [chloroplast] + 0.00152104 prot_P62100 [chloroplast] + 0.00138054 prot_P62109 [chloroplast] + 0.00172321 prot_P62113 [chloroplast] -> O2, oxygen [chloroplast] + 4 H+, proton [thylakoidLumen] + 2 Plastoquinol-9 [chloroplast]
   Genes: ATTanz_1_CG10360 and ATTanz_1_CG10590 and ATTanz_1_CG11350 and ATTanz_1_CG11460 and ATTanz_1_1G15490 and ATTanz_1_1G42390 and ATTanz_1_1G59910 and ATTanz_1_1G70640 and ATTanz_1_2G14190 and ATTanz_1_2G29960 and ATTanz_1_3G30260 and ATTanz_1_3G46540 and ATTanz_1_4G28350 and AtCg00070 and AtCg00080 and AtCg00220 and AtCg00270 and AtCg00300 and AtCg00550 and AtCg00560 and AtCg00570 and AtCg00580 and AtCg00690 and AtCg00700

1809. photosystem II (PSII_h_EXP_2567), EC 1.10.3.9
   2 H2O, water [chloroplast] + 4 H+, proton [chloroplast] + 4 Photon [chloroplast] + 2 Plastoquinone-9 [chloroplast] + 0.00847227 prot_G00024 [chloroplast] + 0.00585607 prot_G00137 [chloroplast] + 0.00852701 prot_G00232 [chloroplast] + 0.0043989 prot_G00284 [chloroplast] + 0.00411388 prot_G00503 [chloroplast] + 0.00354605 prot_G00579 [chloroplast] + 0.0105973 prot_G00800 [chloroplast] + 0.00334461 prot_G00816 [chloroplast] + 0.00721216 prot_G01079 [chloroplast] + 0.0118793 prot_G01589 [chloroplast] + 0.0033811 prot_G01684 [chloroplast] + 0.0266649 prot_G01698 [chloroplast] + 0.0167511 prot_G01767 [chloroplast] + 0.0144323 prot_P56761 [chloroplast] + 0.00342562 prot_P56779 [chloroplast] + 0.00150243 prot_P56781 [chloroplast] + 0.0025454 prot_P56782 [chloroplast] + 0.00239724 prot_P56790 [chloroplast] + 0.00163125 prot_P60129 [chloroplast] + 0.00139477 prot_P61839 [chloroplast] + 0.00161446 prot_P62095 [chloroplast] + 0.00152104 prot_P62100 [chloroplast] + 0.00138054 prot_P62109 [chloroplast] + 0.00172321 prot_P62113 [chloroplast] -> O2, oxygen [chloroplast] + 4 H+, proton [thylakoidLumen] + 2 Plastoquinol-9 [chloroplast]
   Genes: ATTanz_1_CG10300 and ATTanz_1_CG10540 and ATTanz_1_CG11350 and ATTanz_1_CG11570 and ATTanz_1_1G15490 and ATTanz_1_1G42390 and ATTanz_1_1G59910 and ATTanz_1_1G70640 and ATTanz_1_2G14190 and ATTanz_1_2G29960 and ATTanz_1_3G30260 and ATTanz_1_3G46540 and ATTanz_1_4G28350 and AtCg00070 and AtCg00080 and AtCg00220 and AtCg00270 and AtCg00300 and AtCg00550 and AtCg00560 and AtCg00570 and AtCg00580 and AtCg00690 and AtCg00700

1810. photosystem II (PSII_h_EXP_2568), EC 1.10.3.9
   2 H2O, water [chloroplast] + 4 H+, proton [chloroplast] + 4 Photon [chloroplast] + 2 Plastoquinone-9 [chloroplast] + 0.00847227 prot_G00024 [chloroplast] + 0.00585607 prot_G00137 [chloroplast] + 0.00852701 prot_G00232 [chloroplast] + 0.0043989 prot_G00284 [chloroplast] + 0.00411388 prot_G00503 [chloroplast] + 0.00354605 prot_G00579 [chloroplast] + 0.0105973 prot_G00800 [chloroplast] + 0.00334461 prot_G00816 [chloroplast] + 0.00721216 prot_G01079 [chloroplast] + 0.0118793 prot_G01589 [chloroplast] + 0.0266649 prot_G01698 [chloroplast] + 0.0033811 prot_G01722 [chloroplast] + 0.0170967 prot_G01731 [chloroplast] + 0.0144323 prot_P56761 [chloroplast] + 0.00342562 prot_P56779 [chloroplast] + 0.00150243 prot_P56781 [chloroplast] + 0.0025454 prot_P56782 [chloroplast] + 0.00239724 prot_P56790 [chloroplast] + 0.00163125 prot_P60129 [chloroplast] + 0.00139477 prot_P61839 [chloroplast] + 0.00161446 prot_P62095 [chloroplast] + 0.00152104 prot_P62100 [chloroplast] + 0.00138054 prot_P62109 [chloroplast] + 0.00172321 prot_P62113 [chloroplast] -> O2, oxygen [chloroplast] + 4 H+, proton [thylakoidLumen] + 2 Plastoquinol-9 [chloroplast]
   Genes: ATTanz_1_CG10300 and ATTanz_1_CG10540 and ATTanz_1_CG11450 and ATTanz_1_CG11460 and ATTanz_1_1G15490 and ATTanz_1_1G42390 and ATTanz_1_1G59910 and ATTanz_1_1G70640 and ATTanz_1_2G14190 and ATTanz_1_2G29960 and ATTanz_1_3G30260 and ATTanz_1_3G46540 and ATTanz_1_4G28350 and AtCg00070 and AtCg00080 and AtCg00220 and AtCg00270 and AtCg00300 and AtCg00550 and AtCg00560 and AtCg00570 and AtCg00580 and AtCg00690 and AtCg00700

1811. photosystem II (PSII_h_EXP_2569), EC 1.10.3.9
   2 H2O, water [chloroplast] + 4 H+, proton [chloroplast] + 4 Photon [chloroplast] + 2 Plastoquinone-9 [chloroplast] + 0.00847227 prot_G00024 [chloroplast] + 0.00585607 prot_G00137 [chloroplast] + 0.00852701 prot_G00232 [chloroplast] + 0.0043989 prot_G00284 [chloroplast] + 0.00411388 prot_G00503 [chloroplast] + 0.00354605 prot_G00579 [chloroplast] + 0.0105973 prot_G00800 [chloroplast] + 0.00334461 prot_G00816 [chloroplast] + 0.00721216 prot_G01079 [chloroplast] + 0.0118793 prot_G01589 [chloroplast] + 0.0033811 prot_G01684 [chloroplast] + 0.0170967 prot_G01731 [chloroplast] + 0.014829 prot_G01779 [chloroplast] + 0.0144323 prot_P56761 [chloroplast] + 0.00342562 prot_P56779 [chloroplast] + 0.00150243 prot_P56781 [chloroplast] + 0.0025454 prot_P56782 [chloroplast] + 0.00239724 prot_P56790 [chloroplast] + 0.00163125 prot_P60129 [chloroplast] + 0.00139477 prot_P61839 [chloroplast] + 0.00161446 prot_P62095 [chloroplast] + 0.00152104 prot_P62100 [chloroplast] + 0.00138054 prot_P62109 [chloroplast] + 0.00172321 prot_P62113 [chloroplast] -> O2, oxygen [chloroplast] + 4 H+, proton [thylakoidLumen] + 2 Plastoquinol-9 [chloroplast]
   Genes: ATTanz_1_CG10300 and ATTanz_1_CG10430 and ATTanz_1_CG11450 and ATTanz_1_CG11570 and ATTanz_1_1G15490 and ATTanz_1_1G42390 and ATTanz_1_1G59910 and ATTanz_1_1G70640 and ATTanz_1_2G14190 and ATTanz_1_2G29960 and ATTanz_1_3G30260 and ATTanz_1_3G46540 and ATTanz_1_4G28350 and AtCg00070 and AtCg00080 and AtCg00220 and AtCg00270 and AtCg00300 and AtCg00550 and AtCg00560 and AtCg00570 and AtCg00580 and AtCg00690 and AtCg00700

1812. photosystem II (PSII_h_EXP_257), EC 1.10.3.9
   2 H2O, water [chloroplast] + 4 H+, proton [chloroplast] + 4 Photon [chloroplast] + 2 Plastoquinone-9 [chloroplast] + 0.00847227 prot_G00024 [chloroplast] + 0.00585607 prot_G00137 [chloroplast] + 0.00852701 prot_G00232 [chloroplast] + 0.0043989 prot_G00284 [chloroplast] + 0.00411388 prot_G00503 [chloroplast] + 0.00354605 prot_G00579 [chloroplast] + 0.00334461 prot_G00816 [chloroplast] + 0.00721216 prot_G01079 [chloroplast] + 0.0106338 prot_G01365 [chloroplast] + 0.0106965 prot_G01588 [chloroplast] + 0.0170967 prot_G01673 [chloroplast] + 0.0033811 prot_G01684 [chloroplast] + 0.014829 prot_G01779 [chloroplast] + 0.0144323 prot_P56761 [chloroplast] + 0.00342562 prot_P56779 [chloroplast] + 0.00150243 prot_P56781 [chloroplast] + 0.0025454 prot_P56782 [chloroplast] + 0.00239724 prot_P56790 [chloroplast] + 0.00163125 prot_P60129 [chloroplast] + 0.00139477 prot_P61839 [chloroplast] + 0.00161446 prot_P62095 [chloroplast] + 0.00152104 prot_P62100 [chloroplast] + 0.00138054 prot_P62109 [chloroplast] + 0.00172321 prot_P62113 [chloroplast] -> O2, oxygen [chloroplast] + 4 H+, proton [thylakoidLumen] + 2 Plastoquinol-9 [chloroplast]
   Genes: ATTanz_1_CG10360 and ATTanz_1_CG10430 and ATTanz_1_CG11250 and ATTanz_1_CG11570 and ATTanz_1_1G15490 and ATTanz_1_1G42390 and ATTanz_1_1G59910 and ATTanz_1_1G70640 and ATTanz_1_2G14190 and ATTanz_1_2G29960 and ATTanz_1_3G30260 and ATTanz_1_4G28350 and ATTanz_1_5G66040 and AtCg00070 and AtCg00080 and AtCg00220 and AtCg00270 and AtCg00300 and AtCg00550 and AtCg00560 and AtCg00570 and AtCg00580 and AtCg00690 and AtCg00700

1813. photosystem II (PSII_h_EXP_2570), EC 1.10.3.9
   2 H2O, water [chloroplast] + 4 H+, proton [chloroplast] + 4 Photon [chloroplast] + 2 Plastoquinone-9 [chloroplast] + 0.00847227 prot_G00024 [chloroplast] + 0.00585607 prot_G00137 [chloroplast] + 0.00852701 prot_G00232 [chloroplast] + 0.0043989 prot_G00284 [chloroplast] + 0.00411388 prot_G00503 [chloroplast] + 0.00354605 prot_G00579 [chloroplast] + 0.0105973 prot_G00800 [chloroplast] + 0.00334461 prot_G00816 [chloroplast] + 0.00721216 prot_G01079 [chloroplast] + 0.0033811 prot_G01684 [chloroplast] + 0.0266649 prot_G01698 [chloroplast] + 0.0118793 prot_G01706 [chloroplast] + 0.0170967 prot_G01731 [chloroplast] + 0.0144323 prot_P56761 [chloroplast] + 0.00342562 prot_P56779 [chloroplast] + 0.00150243 prot_P56781 [chloroplast] + 0.0025454 prot_P56782 [chloroplast] + 0.00239724 prot_P56790 [chloroplast] + 0.00163125 prot_P60129 [chloroplast] + 0.00139477 prot_P61839 [chloroplast] + 0.00161446 prot_P62095 [chloroplast] + 0.00152104 prot_P62100 [chloroplast] + 0.00138054 prot_P62109 [chloroplast] + 0.00172321 prot_P62113 [chloroplast] -> O2, oxygen [chloroplast] + 4 H+, proton [thylakoidLumen] + 2 Plastoquinol-9 [chloroplast]
   Genes: ATTanz_1_CG10190 and ATTanz_1_CG10540 and ATTanz_1_CG11450 and ATTanz_1_CG11570 and ATTanz_1_1G15490 and ATTanz_1_1G42390 and ATTanz_1_1G59910 and ATTanz_1_1G70640 and ATTanz_1_2G14190 and ATTanz_1_2G29960 and ATTanz_1_3G30260 and ATTanz_1_3G46540 and ATTanz_1_4G28350 and AtCg00070 and AtCg00080 and AtCg00220 and AtCg00270 and AtCg00300 and AtCg00550 and AtCg00560 and AtCg00570 and AtCg00580 and AtCg00690 and AtCg00700

1814. photosystem II (PSII_h_EXP_2571), EC 1.10.3.9
   2 H2O, water [chloroplast] + 4 H+, proton [chloroplast] + 4 Photon [chloroplast] + 2 Plastoquinone-9 [chloroplast] + 0.00847227 prot_G00024 [chloroplast] + 0.00585607 prot_G00137 [chloroplast] + 0.00852701 prot_G00232 [chloroplast] + 0.0043989 prot_G00284 [chloroplast] + 0.00411388 prot_G00503 [chloroplast] + 0.00354605 prot_G00579 [chloroplast] + 0.0105973 prot_G00800 [chloroplast] + 0.00334461 prot_G00816 [chloroplast] + 0.00721216 prot_G01079 [chloroplast] + 0.0106965 prot_G01588 [chloroplast] + 0.0170967 prot_G01673 [chloroplast] + 0.0033811 prot_G01684 [chloroplast] + 0.0266649 prot_G01698 [chloroplast] + 0.0144323 prot_P56761 [chloroplast] + 0.00342562 prot_P56779 [chloroplast] + 0.00150243 prot_P56781 [chloroplast] + 0.0025454 prot_P56782 [chloroplast] + 0.00239724 prot_P56790 [chloroplast] + 0.00163125 prot_P60129 [chloroplast] + 0.00139477 prot_P61839 [chloroplast] + 0.00161446 prot_P62095 [chloroplast] + 0.00152104 prot_P62100 [chloroplast] + 0.00138054 prot_P62109 [chloroplast] + 0.00172321 prot_P62113 [chloroplast] -> O2, oxygen [chloroplast] + 4 H+, proton [thylakoidLumen] + 2 Plastoquinol-9 [chloroplast]
   Genes: ATTanz_1_CG10360 and ATTanz_1_CG10540 and ATTanz_1_CG11250 and ATTanz_1_CG11570 and ATTanz_1_1G15490 and ATTanz_1_1G42390 and ATTanz_1_1G59910 and ATTanz_1_1G70640 and ATTanz_1_2G14190 and ATTanz_1_2G29960 and ATTanz_1_3G30260 and ATTanz_1_3G46540 and ATTanz_1_4G28350 and AtCg00070 and AtCg00080 and AtCg00220 and AtCg00270 and AtCg00300 and AtCg00550 and AtCg00560 and AtCg00570 and AtCg00580 and AtCg00690 and AtCg00700

1815. photosystem II (PSII_h_EXP_2572), EC 1.10.3.9
   2 H2O, water [chloroplast] + 4 H+, proton [chloroplast] + 4 Photon [chloroplast] + 2 Plastoquinone-9 [chloroplast] + 0.00847227 prot_G00024 [chloroplast] + 0.00585607 prot_G00137 [chloroplast] + 0.00852701 prot_G00232 [chloroplast] + 0.0043989 prot_G00284 [chloroplast] + 0.00411388 prot_G00503 [chloroplast] + 0.00354605 prot_G00579 [chloroplast] + 0.0105973 prot_G00800 [chloroplast] + 0.00334461 prot_G00816 [chloroplast] + 0.00721216 prot_G01079 [chloroplast] + 0.0118793 prot_G01589 [chloroplast] + 0.0266649 prot_G01619 [chloroplast] + 0.0033811 prot_G01684 [chloroplast] + 0.0167511 prot_G01767 [chloroplast] + 0.0144323 prot_P56761 [chloroplast] + 0.00342562 prot_P56779 [chloroplast] + 0.00150243 prot_P56781 [chloroplast] + 0.0025454 prot_P56782 [chloroplast] + 0.00239724 prot_P56790 [chloroplast] + 0.00163125 prot_P60129 [chloroplast] + 0.00139477 prot_P61839 [chloroplast] + 0.00161446 prot_P62095 [chloroplast] + 0.00152104 prot_P62100 [chloroplast] + 0.00138054 prot_P62109 [chloroplast] + 0.00172321 prot_P62113 [chloroplast] -> O2, oxygen [chloroplast] + 4 H+, proton [thylakoidLumen] + 2 Plastoquinol-9 [chloroplast]
   Genes: ATTanz_1_CG10300 and ATTanz_1_CG10500 and ATTanz_1_CG11350 and ATTanz_1_CG11570 and ATTanz_1_1G15490 and ATTanz_1_1G42390 and ATTanz_1_1G59910 and ATTanz_1_1G70640 and ATTanz_1_2G14190 and ATTanz_1_2G29960 and ATTanz_1_3G30260 and ATTanz_1_3G46540 and ATTanz_1_4G28350 and AtCg00070 and AtCg00080 and AtCg00220 and AtCg00270 and AtCg00300 and AtCg00550 and AtCg00560 and AtCg00570 and AtCg00580 and AtCg00690 and AtCg00700

1816. photosystem II (PSII_h_EXP_2573), EC 1.10.3.9
   2 H2O, water [chloroplast] + 4 H+, proton [chloroplast] + 4 Photon [chloroplast] + 2 Plastoquinone-9 [chloroplast] + 0.00847227 prot_G00024 [chloroplast] + 0.00585607 prot_G00137 [chloroplast] + 0.00852701 prot_G00232 [chloroplast] + 0.0043989 prot_G00284 [chloroplast] + 0.00411388 prot_G00503 [chloroplast] + 0.00354605 prot_G00579 [chloroplast] + 0.0105973 prot_G00800 [chloroplast] + 0.00334461 prot_G00816 [chloroplast] + 0.00721216 prot_G01079 [chloroplast] + 0.0118793 prot_G01575 [chloroplast] + 0.0033811 prot_G01684 [chloroplast] + 0.0266649 prot_G01696 [chloroplast] + 0.0170967 prot_G01731 [chloroplast] + 0.0144323 prot_P56761 [chloroplast] + 0.00342562 prot_P56779 [chloroplast] + 0.00150243 prot_P56781 [chloroplast] + 0.0025454 prot_P56782 [chloroplast] + 0.00239724 prot_P56790 [chloroplast] + 0.00163125 prot_P60129 [chloroplast] + 0.00139477 prot_P61839 [chloroplast] + 0.00161446 prot_P62095 [chloroplast] + 0.00152104 prot_P62100 [chloroplast] + 0.00138054 prot_P62109 [chloroplast] + 0.00172321 prot_P62113 [chloroplast] -> O2, oxygen [chloroplast] + 4 H+, proton [thylakoidLumen] + 2 Plastoquinol-9 [chloroplast]
   Genes: ATTanz_1_CG10110 and ATTanz_1_CG10590 and ATTanz_1_CG11450 and ATTanz_1_CG11570 and ATTanz_1_1G15490 and ATTanz_1_1G42390 and ATTanz_1_1G59910 and ATTanz_1_1G70640 and ATTanz_1_2G14190 and ATTanz_1_2G29960 and ATTanz_1_3G30260 and ATTanz_1_3G46540 and ATTanz_1_4G28350 and AtCg00070 and AtCg00080 and AtCg00220 and AtCg00270 and AtCg00300 and AtCg00550 and AtCg00560 and AtCg00570 and AtCg00580 and AtCg00690 and AtCg00700

1817. photosystem II (PSII_h_EXP_2574), EC 1.10.3.9
   2 H2O, water [chloroplast] + 4 H+, proton [chloroplast] + 4 Photon [chloroplast] + 2 Plastoquinone-9 [chloroplast] + 0.00847227 prot_G00024 [chloroplast] + 0.00585607 prot_G00137 [chloroplast] + 0.00852701 prot_G00232 [chloroplast] + 0.0043989 prot_G00284 [chloroplast] + 0.00411388 prot_G00503 [chloroplast] + 0.00354605 prot_G00579 [chloroplast] + 0.0105973 prot_G00800 [chloroplast] + 0.00334461 prot_G00816 [chloroplast] + 0.00721216 prot_G01079 [chloroplast] + 0.0106965 prot_G01588 [chloroplast] + 0.0266649 prot_G01698 [chloroplast] + 0.0170967 prot_G01731 [chloroplast] + 0.0033811 prot_G01765 [chloroplast] + 0.0144323 prot_P56761 [chloroplast] + 0.00342562 prot_P56779 [chloroplast] + 0.00150243 prot_P56781 [chloroplast] + 0.0025454 prot_P56782 [chloroplast] + 0.00239724 prot_P56790 [chloroplast] + 0.00163125 prot_P60129 [chloroplast] + 0.00139477 prot_P61839 [chloroplast] + 0.00161446 prot_P62095 [chloroplast] + 0.00152104 prot_P62100 [chloroplast] + 0.00138054 prot_P62109 [chloroplast] + 0.00172321 prot_P62113 [chloroplast] -> O2, oxygen [chloroplast] + 4 H+, proton [thylakoidLumen] + 2 Plastoquinol-9 [chloroplast]
   Genes: ATTanz_1_CG10360 and ATTanz_1_CG10540 and ATTanz_1_CG11360 and ATTanz_1_CG11450 and ATTanz_1_1G15490 and ATTanz_1_1G42390 and ATTanz_1_1G59910 and ATTanz_1_1G70640 and ATTanz_1_2G14190 and ATTanz_1_2G29960 and ATTanz_1_3G30260 and ATTanz_1_3G46540 and ATTanz_1_4G28350 and AtCg00070 and AtCg00080 and AtCg00220 and AtCg00270 and AtCg00300 and AtCg00550 and AtCg00560 and AtCg00570 and AtCg00580 and AtCg00690 and AtCg00700

1818. photosystem II (PSII_h_EXP_2575), EC 1.10.3.9
   2 H2O, water [chloroplast] + 4 H+, proton [chloroplast] + 4 Photon [chloroplast] + 2 Plastoquinone-9 [chloroplast] + 0.00847227 prot_G00024 [chloroplast] + 0.00585607 prot_G00137 [chloroplast] + 0.00852701 prot_G00232 [chloroplast] + 0.0043989 prot_G00284 [chloroplast] + 0.00411388 prot_G00503 [chloroplast] + 0.00354605 prot_G00579 [chloroplast] + 0.0105973 prot_G00800 [chloroplast] + 0.00334461 prot_G00816 [chloroplast] + 0.00721216 prot_G01079 [chloroplast] + 0.0106965 prot_G01588 [chloroplast] + 0.0266649 prot_G01698 [chloroplast] + 0.0033811 prot_G01722 [chloroplast] + 0.0167511 prot_G01767 [chloroplast] + 0.0144323 prot_P56761 [chloroplast] + 0.00342562 prot_P56779 [chloroplast] + 0.00150243 prot_P56781 [chloroplast] + 0.0025454 prot_P56782 [chloroplast] + 0.00239724 prot_P56790 [chloroplast] + 0.00163125 prot_P60129 [chloroplast] + 0.00139477 prot_P61839 [chloroplast] + 0.00161446 prot_P62095 [chloroplast] + 0.00152104 prot_P62100 [chloroplast] + 0.00138054 prot_P62109 [chloroplast] + 0.00172321 prot_P62113 [chloroplast] -> O2, oxygen [chloroplast] + 4 H+, proton [thylakoidLumen] + 2 Plastoquinol-9 [chloroplast]
   Genes: ATTanz_1_CG10360 and ATTanz_1_CG10540 and ATTanz_1_CG11350 and ATTanz_1_CG11460 and ATTanz_1_1G15490 and ATTanz_1_1G42390 and ATTanz_1_1G59910 and ATTanz_1_1G70640 and ATTanz_1_2G14190 and ATTanz_1_2G29960 and ATTanz_1_3G30260 and ATTanz_1_3G46540 and ATTanz_1_4G28350 and AtCg00070 and AtCg00080 and AtCg00220 and AtCg00270 and AtCg00300 and AtCg00550 and AtCg00560 and AtCg00570 and AtCg00580 and AtCg00690 and AtCg00700

1819. photosystem II (PSII_h_EXP_2576), EC 1.10.3.9
   2 H2O, water [chloroplast] + 4 H+, proton [chloroplast] + 4 Photon [chloroplast] + 2 Plastoquinone-9 [chloroplast] + 0.00847227 prot_G00024 [chloroplast] + 0.00585607 prot_G00137 [chloroplast] + 0.00852701 prot_G00232 [chloroplast] + 0.0043989 prot_G00284 [chloroplast] + 0.00411388 prot_G00503 [chloroplast] + 0.00354605 prot_G00579 [chloroplast] + 0.0105973 prot_G00800 [chloroplast] + 0.00334461 prot_G00816 [chloroplast] + 0.00721216 prot_G01079 [chloroplast] + 0.0106965 prot_G01588 [chloroplast] + 0.0033811 prot_G01684 [chloroplast] + 0.0167511 prot_G01767 [chloroplast] + 0.014829 prot_G01779 [chloroplast] + 0.0144323 prot_P56761 [chloroplast] + 0.00342562 prot_P56779 [chloroplast] + 0.00150243 prot_P56781 [chloroplast] + 0.0025454 prot_P56782 [chloroplast] + 0.00239724 prot_P56790 [chloroplast] + 0.00163125 prot_P60129 [chloroplast] + 0.00139477 prot_P61839 [chloroplast] + 0.00161446 prot_P62095 [chloroplast] + 0.00152104 prot_P62100 [chloroplast] + 0.00138054 prot_P62109 [chloroplast] + 0.00172321 prot_P62113 [chloroplast] -> O2, oxygen [chloroplast] + 4 H+, proton [thylakoidLumen] + 2 Plastoquinol-9 [chloroplast]
   Genes: ATTanz_1_CG10360 and ATTanz_1_CG10430 and ATTanz_1_CG11350 and ATTanz_1_CG11570 and ATTanz_1_1G15490 and ATTanz_1_1G42390 and ATTanz_1_1G59910 and ATTanz_1_1G70640 and ATTanz_1_2G14190 and ATTanz_1_2G29960 and ATTanz_1_3G30260 and ATTanz_1_3G46540 and ATTanz_1_4G28350 and AtCg00070 and AtCg00080 and AtCg00220 and AtCg00270 and AtCg00300 and AtCg00550 and AtCg00560 and AtCg00570 and AtCg00580 and AtCg00690 and AtCg00700

1820. photosystem II (PSII_h_EXP_2577), EC 1.10.3.9
   2 H2O, water [chloroplast] + 4 H+, proton [chloroplast] + 4 Photon [chloroplast] + 2 Plastoquinone-9 [chloroplast] + 0.00847227 prot_G00024 [chloroplast] + 0.00585607 prot_G00137 [chloroplast] + 0.00852701 prot_G00232 [chloroplast] + 0.0043989 prot_G00284 [chloroplast] + 0.00411388 prot_G00503 [chloroplast] + 0.00354605 prot_G00579 [chloroplast] + 0.0105973 prot_G00800 [chloroplast] + 0.00334461 prot_G00816 [chloroplast] + 0.00721216 prot_G01079 [chloroplast] + 0.0118793 prot_G01589 [chloroplast] + 0.0170967 prot_G01673 [chloroplast] + 0.0033811 prot_G01684 [chloroplast] + 0.0266649 prot_G01696 [chloroplast] + 0.0144323 prot_P56761 [chloroplast] + 0.00342562 prot_P56779 [chloroplast] + 0.00150243 prot_P56781 [chloroplast] + 0.0025454 prot_P56782 [chloroplast] + 0.00239724 prot_P56790 [chloroplast] + 0.00163125 prot_P60129 [chloroplast] + 0.00139477 prot_P61839 [chloroplast] + 0.00161446 prot_P62095 [chloroplast] + 0.00152104 prot_P62100 [chloroplast] + 0.00138054 prot_P62109 [chloroplast] + 0.00172321 prot_P62113 [chloroplast] -> O2, oxygen [chloroplast] + 4 H+, proton [thylakoidLumen] + 2 Plastoquinol-9 [chloroplast]
   Genes: ATTanz_1_CG10300 and ATTanz_1_CG10590 and ATTanz_1_CG11250 and ATTanz_1_CG11570 and ATTanz_1_1G15490 and ATTanz_1_1G42390 and ATTanz_1_1G59910 and ATTanz_1_1G70640 and ATTanz_1_2G14190 and ATTanz_1_2G29960 and ATTanz_1_3G30260 and ATTanz_1_3G46540 and ATTanz_1_4G28350 and AtCg00070 and AtCg00080 and AtCg00220 and AtCg00270 and AtCg00300 and AtCg00550 and AtCg00560 and AtCg00570 and AtCg00580 and AtCg00690 and AtCg00700

1821. photosystem II (PSII_h_EXP_2578), EC 1.10.3.9
   2 H2O, water [chloroplast] + 4 H+, proton [chloroplast] + 4 Photon [chloroplast] + 2 Plastoquinone-9 [chloroplast] + 0.00847227 prot_G00024 [chloroplast] + 0.00585607 prot_G00137 [chloroplast] + 0.00852701 prot_G00232 [chloroplast] + 0.0043989 prot_G00284 [chloroplast] + 0.00411388 prot_G00503 [chloroplast] + 0.00354605 prot_G00579 [chloroplast] + 0.0105973 prot_G00800 [chloroplast] + 0.00334461 prot_G00816 [chloroplast] + 0.00721216 prot_G01079 [chloroplast] + 0.0118793 prot_G01589 [chloroplast] + 0.0266649 prot_G01619 [chloroplast] + 0.0033811 prot_G01722 [chloroplast] + 0.0170967 prot_G01731 [chloroplast] + 0.0144323 prot_P56761 [chloroplast] + 0.00342562 prot_P56779 [chloroplast] + 0.00150243 prot_P56781 [chloroplast] + 0.0025454 prot_P56782 [chloroplast] + 0.00239724 prot_P56790 [chloroplast] + 0.00163125 prot_P60129 [chloroplast] + 0.00139477 prot_P61839 [chloroplast] + 0.00161446 prot_P62095 [chloroplast] + 0.00152104 prot_P62100 [chloroplast] + 0.00138054 prot_P62109 [chloroplast] + 0.00172321 prot_P62113 [chloroplast] -> O2, oxygen [chloroplast] + 4 H+, proton [thylakoidLumen] + 2 Plastoquinol-9 [chloroplast]
   Genes: ATTanz_1_CG10300 and ATTanz_1_CG10500 and ATTanz_1_CG11450 and ATTanz_1_CG11460 and ATTanz_1_1G15490 and ATTanz_1_1G42390 and ATTanz_1_1G59910 and ATTanz_1_1G70640 and ATTanz_1_2G14190 and ATTanz_1_2G29960 and ATTanz_1_3G30260 and ATTanz_1_3G46540 and ATTanz_1_4G28350 and AtCg00070 and AtCg00080 and AtCg00220 and AtCg00270 and AtCg00300 and AtCg00550 and AtCg00560 and AtCg00570 and AtCg00580 and AtCg00690 and AtCg00700

1822. photosystem II (PSII_h_EXP_2579), EC 1.10.3.9
   2 H2O, water [chloroplast] + 4 H+, proton [chloroplast] + 4 Photon [chloroplast] + 2 Plastoquinone-9 [chloroplast] + 0.00847227 prot_G00024 [chloroplast] + 0.00585607 prot_G00137 [chloroplast] + 0.00852701 prot_G00232 [chloroplast] + 0.0043989 prot_G00284 [chloroplast] + 0.00411388 prot_G00503 [chloroplast] + 0.00354605 prot_G00579 [chloroplast] + 0.0105973 prot_G00800 [chloroplast] + 0.00334461 prot_G00816 [chloroplast] + 0.00721216 prot_G01079 [chloroplast] + 0.0266649 prot_G01619 [chloroplast] + 0.0033811 prot_G01684 [chloroplast] + 0.0118793 prot_G01706 [chloroplast] + 0.0170967 prot_G01731 [chloroplast] + 0.0144323 prot_P56761 [chloroplast] + 0.00342562 prot_P56779 [chloroplast] + 0.00150243 prot_P56781 [chloroplast] + 0.0025454 prot_P56782 [chloroplast] + 0.00239724 prot_P56790 [chloroplast] + 0.00163125 prot_P60129 [chloroplast] + 0.00139477 prot_P61839 [chloroplast] + 0.00161446 prot_P62095 [chloroplast] + 0.00152104 prot_P62100 [chloroplast] + 0.00138054 prot_P62109 [chloroplast] + 0.00172321 prot_P62113 [chloroplast] -> O2, oxygen [chloroplast] + 4 H+, proton [thylakoidLumen] + 2 Plastoquinol-9 [chloroplast]
   Genes: ATTanz_1_CG10190 and ATTanz_1_CG10500 and ATTanz_1_CG11450 and ATTanz_1_CG11570 and ATTanz_1_1G15490 and ATTanz_1_1G42390 and ATTanz_1_1G59910 and ATTanz_1_1G70640 and ATTanz_1_2G14190 and ATTanz_1_2G29960 and ATTanz_1_3G30260 and ATTanz_1_3G46540 and ATTanz_1_4G28350 and AtCg00070 and AtCg00080 and AtCg00220 and AtCg00270 and AtCg00300 and AtCg00550 and AtCg00560 and AtCg00570 and AtCg00580 and AtCg00690 and AtCg00700

1823. photosystem II (PSII_h_EXP_258), EC 1.10.3.9
   2 H2O, water [chloroplast] + 4 H+, proton [chloroplast] + 4 Photon [chloroplast] + 2 Plastoquinone-9 [chloroplast] + 0.00847227 prot_G00024 [chloroplast] + 0.00585607 prot_G00137 [chloroplast] + 0.00852701 prot_G00232 [chloroplast] + 0.0043989 prot_G00284 [chloroplast] + 0.00411388 prot_G00503 [chloroplast] + 0.00354605 prot_G00579 [chloroplast] + 0.00334461 prot_G00816 [chloroplast] + 0.00721216 prot_G01079 [chloroplast] + 0.0106338 prot_G01365 [chloroplast] + 0.0118793 prot_G01589 [chloroplast] + 0.0033811 prot_G01684 [chloroplast] + 0.0266649 prot_G01696 [chloroplast] + 0.0170967 prot_G01717 [chloroplast] + 0.0144323 prot_P56761 [chloroplast] + 0.00342562 prot_P56779 [chloroplast] + 0.00150243 prot_P56781 [chloroplast] + 0.0025454 prot_P56782 [chloroplast] + 0.00239724 prot_P56790 [chloroplast] + 0.00163125 prot_P60129 [chloroplast] + 0.00139477 prot_P61839 [chloroplast] + 0.00161446 prot_P62095 [chloroplast] + 0.00152104 prot_P62100 [chloroplast] + 0.00138054 prot_P62109 [chloroplast] + 0.00172321 prot_P62113 [chloroplast] -> O2, oxygen [chloroplast] + 4 H+, proton [thylakoidLumen] + 2 Plastoquinol-9 [chloroplast]
   Genes: ATTanz_1_CG10300 and ATTanz_1_CG10590 and ATTanz_1_CG11150 and ATTanz_1_CG11570 and ATTanz_1_1G15490 and ATTanz_1_1G42390 and ATTanz_1_1G59910 and ATTanz_1_1G70640 and ATTanz_1_2G14190 and ATTanz_1_2G29960 and ATTanz_1_3G30260 and ATTanz_1_4G28350 and ATTanz_1_5G66040 and AtCg00070 and AtCg00080 and AtCg00220 and AtCg00270 and AtCg00300 and AtCg00550 and AtCg00560 and AtCg00570 and AtCg00580 and AtCg00690 and AtCg00700

1824. photosystem II (PSII_h_EXP_2580), EC 1.10.3.9
   2 H2O, water [chloroplast] + 4 H+, proton [chloroplast] + 4 Photon [chloroplast] + 2 Plastoquinone-9 [chloroplast] + 0.00847227 prot_G00024 [chloroplast] + 0.00585607 prot_G00137 [chloroplast] + 0.00852701 prot_G00232 [chloroplast] + 0.0043989 prot_G00284 [chloroplast] + 0.00411388 prot_G00503 [chloroplast] + 0.00354605 prot_G00579 [chloroplast] + 0.0105973 prot_G00800 [chloroplast] + 0.00334461 prot_G00816 [chloroplast] + 0.00721216 prot_G01079 [chloroplast] + 0.0106965 prot_G01588 [chloroplast] + 0.0033811 prot_G01722 [chloroplast] + 0.0170967 prot_G01731 [chloroplast] + 0.014829 prot_G01779 [chloroplast] + 0.0144323 prot_P56761 [chloroplast] + 0.00342562 prot_P56779 [chloroplast] + 0.00150243 prot_P56781 [chloroplast] + 0.0025454 prot_P56782 [chloroplast] + 0.00239724 prot_P56790 [chloroplast] + 0.00163125 prot_P60129 [chloroplast] + 0.00139477 prot_P61839 [chloroplast] + 0.00161446 prot_P62095 [chloroplast] + 0.00152104 prot_P62100 [chloroplast] + 0.00138054 prot_P62109 [chloroplast] + 0.00172321 prot_P62113 [chloroplast] -> O2, oxygen [chloroplast] + 4 H+, proton [thylakoidLumen] + 2 Plastoquinol-9 [chloroplast]
   Genes: ATTanz_1_CG10360 and ATTanz_1_CG10430 and ATTanz_1_CG11450 and ATTanz_1_CG11460 and ATTanz_1_1G15490 and ATTanz_1_1G42390 and ATTanz_1_1G59910 and ATTanz_1_1G70640 and ATTanz_1_2G14190 and ATTanz_1_2G29960 and ATTanz_1_3G30260 and ATTanz_1_3G46540 and ATTanz_1_4G28350 and AtCg00070 and AtCg00080 and AtCg00220 and AtCg00270 and AtCg00300 and AtCg00550 and AtCg00560 and AtCg00570 and AtCg00580 and AtCg00690 and AtCg00700

1825. photosystem II (PSII_h_EXP_2581), EC 1.10.3.9
   2 H2O, water [chloroplast] + 4 H+, proton [chloroplast] + 4 Photon [chloroplast] + 2 Plastoquinone-9 [chloroplast] + 0.00847227 prot_G00024 [chloroplast] + 0.00585607 prot_G00137 [chloroplast] + 0.00852701 prot_G00232 [chloroplast] + 0.0043989 prot_G00284 [chloroplast] + 0.00411388 prot_G00503 [chloroplast] + 0.00354605 prot_G00579 [chloroplast] + 0.0105973 prot_G00800 [chloroplast] + 0.00334461 prot_G00816 [chloroplast] + 0.00721216 prot_G01079 [chloroplast] + 0.0118793 prot_G01589 [chloroplast] + 0.0266649 prot_G01696 [chloroplast] + 0.0170967 prot_G01731 [chloroplast] + 0.0033811 prot_G01765 [chloroplast] + 0.0144323 prot_P56761 [chloroplast] + 0.00342562 prot_P56779 [chloroplast] + 0.00150243 prot_P56781 [chloroplast] + 0.0025454 prot_P56782 [chloroplast] + 0.00239724 prot_P56790 [chloroplast] + 0.00163125 prot_P60129 [chloroplast] + 0.00139477 prot_P61839 [chloroplast] + 0.00161446 prot_P62095 [chloroplast] + 0.00152104 prot_P62100 [chloroplast] + 0.00138054 prot_P62109 [chloroplast] + 0.00172321 prot_P62113 [chloroplast] -> O2, oxygen [chloroplast] + 4 H+, proton [thylakoidLumen] + 2 Plastoquinol-9 [chloroplast]
   Genes: ATTanz_1_CG10300 and ATTanz_1_CG10590 and ATTanz_1_CG11360 and ATTanz_1_CG11450 and ATTanz_1_1G15490 and ATTanz_1_1G42390 and ATTanz_1_1G59910 and ATTanz_1_1G70640 and ATTanz_1_2G14190 and ATTanz_1_2G29960 and ATTanz_1_3G30260 and ATTanz_1_3G46540 and ATTanz_1_4G28350 and AtCg00070 and AtCg00080 and AtCg00220 and AtCg00270 and AtCg00300 and AtCg00550 and AtCg00560 and AtCg00570 and AtCg00580 and AtCg00690 and AtCg00700

1826. photosystem II (PSII_h_EXP_2582), EC 1.10.3.9
   2 H2O, water [chloroplast] + 4 H+, proton [chloroplast] + 4 Photon [chloroplast] + 2 Plastoquinone-9 [chloroplast] + 0.00847227 prot_G00024 [chloroplast] + 0.00585607 prot_G00137 [chloroplast] + 0.00852701 prot_G00232 [chloroplast] + 0.0043989 prot_G00284 [chloroplast] + 0.00411388 prot_G00503 [chloroplast] + 0.00354605 prot_G00579 [chloroplast] + 0.0105973 prot_G00800 [chloroplast] + 0.00334461 prot_G00816 [chloroplast] + 0.00721216 prot_G01079 [chloroplast] + 0.0118793 prot_G01589 [chloroplast] + 0.0266649 prot_G01696 [chloroplast] + 0.0033811 prot_G01722 [chloroplast] + 0.0167511 prot_G01767 [chloroplast] + 0.0144323 prot_P56761 [chloroplast] + 0.00342562 prot_P56779 [chloroplast] + 0.00150243 prot_P56781 [chloroplast] + 0.0025454 prot_P56782 [chloroplast] + 0.00239724 prot_P56790 [chloroplast] + 0.00163125 prot_P60129 [chloroplast] + 0.00139477 prot_P61839 [chloroplast] + 0.00161446 prot_P62095 [chloroplast] + 0.00152104 prot_P62100 [chloroplast] + 0.00138054 prot_P62109 [chloroplast] + 0.00172321 prot_P62113 [chloroplast] -> O2, oxygen [chloroplast] + 4 H+, proton [thylakoidLumen] + 2 Plastoquinol-9 [chloroplast]
   Genes: ATTanz_1_CG10300 and ATTanz_1_CG10590 and ATTanz_1_CG11350 and ATTanz_1_CG11460 and ATTanz_1_1G15490 and ATTanz_1_1G42390 and ATTanz_1_1G59910 and ATTanz_1_1G70640 and ATTanz_1_2G14190 and ATTanz_1_2G29960 and ATTanz_1_3G30260 and ATTanz_1_3G46540 and ATTanz_1_4G28350 and AtCg00070 and AtCg00080 and AtCg00220 and AtCg00270 and AtCg00300 and AtCg00550 and AtCg00560 and AtCg00570 and AtCg00580 and AtCg00690 and AtCg00700

1827. photosystem II (PSII_h_EXP_2583), EC 1.10.3.9
   2 H2O, water [chloroplast] + 4 H+, proton [chloroplast] + 4 Photon [chloroplast] + 2 Plastoquinone-9 [chloroplast] + 0.00847227 prot_G00024 [chloroplast] + 0.00585607 prot_G00137 [chloroplast] + 0.00852701 prot_G00232 [chloroplast] + 0.0043989 prot_G00284 [chloroplast] + 0.00411388 prot_G00503 [chloroplast] + 0.00354605 prot_G00579 [chloroplast] + 0.0105973 prot_G00800 [chloroplast] + 0.00334461 prot_G00816 [chloroplast] + 0.00721216 prot_G01079 [chloroplast] + 0.0033811 prot_G01684 [chloroplast] + 0.0266649 prot_G01696 [chloroplast] + 0.0118793 prot_G01706 [chloroplast] + 0.0167511 prot_G01767 [chloroplast] + 0.0144323 prot_P56761 [chloroplast] + 0.00342562 prot_P56779 [chloroplast] + 0.00150243 prot_P56781 [chloroplast] + 0.0025454 prot_P56782 [chloroplast] + 0.00239724 prot_P56790 [chloroplast] + 0.00163125 prot_P60129 [chloroplast] + 0.00139477 prot_P61839 [chloroplast] + 0.00161446 prot_P62095 [chloroplast] + 0.00152104 prot_P62100 [chloroplast] + 0.00138054 prot_P62109 [chloroplast] + 0.00172321 prot_P62113 [chloroplast] -> O2, oxygen [chloroplast] + 4 H+, proton [thylakoidLumen] + 2 Plastoquinol-9 [chloroplast]
   Genes: ATTanz_1_CG10190 and ATTanz_1_CG10590 and ATTanz_1_CG11350 and ATTanz_1_CG11570 and ATTanz_1_1G15490 and ATTanz_1_1G42390 and ATTanz_1_1G59910 and ATTanz_1_1G70640 and ATTanz_1_2G14190 and ATTanz_1_2G29960 and ATTanz_1_3G30260 and ATTanz_1_3G46540 and ATTanz_1_4G28350 and AtCg00070 and AtCg00080 and AtCg00220 and AtCg00270 and AtCg00300 and AtCg00550 and AtCg00560 and AtCg00570 and AtCg00580 and AtCg00690 and AtCg00700